Pyruvate metabolism - Sphingobium sp. MI1205
KEGG pathway spmi00620
Organism: Sphingobium sp. MI1205 (Prokaryotes > Bacteria > Alphaproteobacteria > Sphingobium)
Genes are placed on KEGG's reference pathway by orthology. The organism may not use every step.
Class: Metabolism > Carbohydrate metabolism

## Pyruvate oxidation, pyruvate => acetyl-CoA (module M00307, complete in this genome)
(1) Pyruvate + Thiamin diphosphate => 2-(alpha-Hydroxyethyl)thiamine diphosphate. Pyruvate + Thiamin diphosphate <=> 2-(alpha-Hydroxyethyl)thiamine diphosphate + CO2 (R00014, EC 1.2.4.1). Catalysed by pyruvate dehydrogenase E1 component subunit alpha: K663_06925; pyruvate dehydrogenase E1 component subunit beta: K663_06930; pyruvate dehydrogenase E1 component: K663_16080.
(2) 2-(alpha-Hydroxyethyl)thiamine diphosphate + Enzyme N6-(lipoyl)lysine <=> [Dihydrolipoyllysine-residue acetyltransferase] S-acetyldihydrolipoyllysine + Thiamin diphosphate (R03270, EC 1.2.4.1). Catalysed by pyruvate dehydrogenase E1 component subunit alpha: K663_06925; pyruvate dehydrogenase E1 component subunit beta: K663_06930; pyruvate dehydrogenase E1 component: K663_16080.
(3) [Dihydrolipoyllysine-residue acetyltransferase] S-acetyldihydrolipoyllysine <=> Acetyl-CoA + Enzyme N6-(dihydrolipoyl)lysine. Acetyl-CoA + Enzyme N6-(dihydrolipoyl)lysine <=> CoA + [Dihydrolipoyllysine-residue acetyltransferase] S-acetyldihydrolipoyllysine (R02569, EC 2.3.1.12). Catalysed by pyruvate dehydrogenase E2 component (dihydrolipoyllysine-residue acetyltransferase): K663_09835, K663_16085.
  Alternative to steps 1-3: Pyruvate => Acetyl-CoA. Pyruvate + CoA + NAD+ <=> Acetyl-CoA + CO2 + NADH + H+ (R00209, EC 1.2.1.104). Catalysed by pyruvate dehydrogenase E1 component subunit alpha: K663_06925; pyruvate dehydrogenase E1 component subunit beta: K663_06930; pyruvate dehydrogenase E1 component: K663_16080; dihydrolipoyl dehydrogenase: K663_09825, K663_05350; pyruvate dehydrogenase E2 component (dihydrolipoyllysine-residue acetyltransferase): K663_09835, K663_16085.
(4) Enzyme N6-(dihydrolipoyl)lysine <=> Enzyme N6-(lipoyl)lysine. Enzyme N6-(dihydrolipoyl)lysine + NAD+ <=> Enzyme N6-(lipoyl)lysine + NADH + H+ (R07618, EC 1.8.1.4). Catalysed by dihydrolipoyl dehydrogenase: K663_09825, K663_05350.

## Phosphate acetyltransferase-acetate kinase pathway, acetyl-CoA => acetate (module M00579, complete in this genome)
(1) Acetyl-CoA <=> Acetyl phosphate. Acetyl-CoA + Orthophosphate <=> CoA + Acetyl phosphate (R00230, EC 2.3.1.8). Catalysed by phosphate acetyltransferase: K663_08370.
(2) Acetyl phosphate <=> Acetate. ATP + Acetate <=> ADP + Acetyl phosphate (R00315, EC 2.7.2.1). Catalysed by acetate kinase: K663_08375.

## CAM (Crassulacean acid metabolism), dark (module M00168, complete in this genome)
(1) Phosphoenolpyruvate + CO2 => Oxaloacetate. Orthophosphate + Oxaloacetate <=> H2O + Phosphoenolpyruvate + CO2 (R00345, EC 4.1.1.31). Catalysed by phosphoenolpyruvate carboxylase: K663_16821.
(2) Oxaloacetate <=> (S)-Malate. (S)-Malate + NAD+ <=> Oxaloacetate + NADH + H+ (R00342, EC 1.1.1.37). Catalysed by malate dehydrogenase: K663_05330.

## CAM (Crassulacean acid metabolism), light (module M00169, complete in this genome)
(1) (S)-Malate <=> Pyruvate + CO2. (S)-Malate + NADP+ <=> Pyruvate + CO2 + NADPH + H+ (R00216, EC 1.1.1.40). Catalysed by malate dehydrogenase (oxaloacetate-decarboxylating)(NADP+): K663_07250, K663_16415.
(2) Pyruvate <=> Phosphoenolpyruvate. ATP + Pyruvate + Orthophosphate <=> AMP + Phosphoenolpyruvate + Diphosphate (R00206, EC 2.7.9.1). Catalysed by pyruvate, orthophosphate dikinase: K663_08055.

## Further reactions
  Pyruvate <=> Phosphoenolpyruvate. ATP + Pyruvate + H2O <=> AMP + Phosphoenolpyruvate + Orthophosphate (R00199, EC 2.7.9.2). Catalysed by pyruvate, water dikinase: K663_05090, K663_08795.
  Phosphoenolpyruvate => Pyruvate. ATP + Pyruvate <=> ADP + Phosphoenolpyruvate (R00200, EC 2.7.1.40). Catalysed by pyruvate kinase: K663_13320.
  Acetyl phosphate => Acetate. Acetyl phosphate + H2O <=> Acetate + Orthophosphate (R00317, EC 3.6.1.7). Catalysed by acylphosphatase: K663_07480.
  Acetate <=> Acetyl adenylate. ATP + Acetate <=> Diphosphate + Acetyl adenylate (R00316, EC 6.2.1.1). Catalysed by acetyl-CoA synthetase: K663_15520.
  Acetyl adenylate <=> Acetyl-CoA. Acetyl adenylate + CoA <=> AMP + Acetyl-CoA (R00236, EC 6.2.1.1). Catalysed by acetyl-CoA synthetase: K663_15520.
  Acetyl-CoA => Acetoacetyl-CoA. 2 Acetyl-CoA <=> CoA + Acetoacetyl-CoA (R00238, EC 2.3.1.16, 2.3.1.9). Catalysed by acetyl-CoA C-acetyltransferase: K663_08625, K663_07735, K663_09900, K663_03390, K663_17221, K663_17266, K663_16786, K663_16075, K663_20508, K663_19718.
  Acetyl-CoA => (S)-Malate. (S)-Malate + CoA <=> Acetyl-CoA + H2O + Glyoxylate (R00472, EC 2.3.3.9). Catalysed by malate synthase: K663_16806.
  Acetyl-CoA => Malonyl-CoA. ATP + Acetyl-CoA + HCO3- <=> ADP + Orthophosphate + Malonyl-CoA (R00742, EC 6.4.1.2). Catalysed by acetyl-CoA carboxylase, biotin carboxylase subunit: K663_14120; acetyl-CoA carboxylase carboxyl transferase subunit alpha: K663_05495; acetyl-CoA carboxylase carboxyl transferase subunit beta: K663_07365; acetyl-CoA carboxylase biotin carboxyl carrier protein: K663_14115.
  Acetyl-CoA => alpha-Isopropylmalate. alpha-Isopropylmalate + CoA <=> Acetyl-CoA + 3-Methyl-2-oxobutanoic acid + H2O (R01213, EC 2.3.3.13). Catalysed by 2-isopropylmalate synthase: K663_06965.
  Pyruvate <=> (R)-Lactate. (R)-Lactate + Quinone <=> Pyruvate + Hydroquinone (R11591, EC 1.1.5.12). Catalysed by D-lactate dehydrogenase (quinone): K663_17091.
  (R)-Lactate <=> Pyruvate. (R)-Lactate + NAD+ <=> Pyruvate + NADH + H+ (R00704, EC 1.1.1.28). Catalysed by D-lactate dehydrogenase (quinone): K663_17091.
  Oxaloacetate <=> Phosphoenolpyruvate. ATP + Oxaloacetate <=> ADP + Phosphoenolpyruvate + CO2 (R00341, EC 4.1.1.49). Catalysed by phosphoenolpyruvate carboxykinase (ATP): K663_08610, K663_04075.
  Phosphoenolpyruvate => Pyruvate. Nucleoside triphosphate + Pyruvate <=> NDP + Phosphoenolpyruvate (R02320, EC 2.7.1.40). Catalysed by pyruvate kinase: K663_13320.
  (S)-Malate <=> Fumarate. (S)-Malate <=> Fumarate + H2O (R01082, EC 4.2.1.2). Catalysed by fumarate hydratase, class I: K663_02625; fumarate hydratase, class II: fumC (K663_10090).
  Acetaldehyde <=> Acetate. Acetaldehyde + NAD+ + H2O <=> Acetate + NADH + H+ (R00710, EC 1.2.1.3). Catalysed by aldehyde dehydrogenase (NAD+): K663_05895.
  Acetaldehyde <=> Acetate. Acetaldehyde + NADP+ + H2O <=> Acetate + NADPH + H+ (R00711, EC 1.2.1.-). Catalysed by aldehyde dehydrogenase: K663_19383.
  Ethanol <=> Acetaldehyde. Ethanol + NAD+ <=> Acetaldehyde + NADH + H+ (R00754, EC 1.1.1.1). Catalysed by S-(hydroxymethyl)glutathione dehydrogenase / alcohol dehydrogenase: K663_00335; alcohol dehydrogenase, propanol-preferring: K663_04995, K663_08735, K663_19388.
  (R)-S-Lactoylglutathione => (R)-Lactate. (R)-S-Lactoylglutathione + H2O <=> Glutathione + (R)-Lactate (R01736, EC 3.1.2.6). Catalysed by hydroxyacylglutathione hydrolase: K663_02680, K663_15820, K663_03280.
  (R)-Lactaldehyde <=> Methylglyoxal. (R)-Lactaldehyde + NAD+ <=> Methylglyoxal + NADH + H+ (R02527, EC 1.1.1.79). Catalysed by glyoxylate/hydroxypyruvate reductase: K663_05945.
  (R)-S-Lactoylglutathione <=> Methylglyoxal. (R)-S-Lactoylglutathione <=> Glutathione + Methylglyoxal (R02530, EC 4.4.1.5). Catalysed by lactoylglutathione lyase: K663_15825, K663_18071.
  Ethanol <=> Acetaldehyde. Ethanol + 2 Ferricytochrome c <=> 2 Ferrocytochrome c + Acetaldehyde + 2 H+ (R05198, EC 1.1.2.8). Catalysed by alcohol dehydrogenase (cytochrome c): K663_19553.

## Compounds on the reference map, across all species
Pyruvate; Acetyl-CoA; Acetate; Oxaloacetate; Succinate; Formate; Thiamin diphosphate; Phosphoenolpyruvate; Malonyl-CoA; Acetaldehyde; Fumarate; (S)-Malate; (S)-Lactate; Acetyl phosphate; (R)-Lactate; Acetoacetyl-CoA; (S)-Lactaldehyde; Ethanol; Methylglyoxal; (R)-Lactaldehyde; (R)-2-Hydroxybutane-1,2,4-tricarboxylate; (R)-2-Ethylmalate; alpha-Isopropylmalate; Acetylenedicarboxylate; (R)-S-Lactoylglutathione; 2-Hydroxyethylenedicarboxylate; 2-(alpha-Hydroxyethyl)thiamine diphosphate; Acetyl adenylate; 2-Propylmalate; Enzyme N6-(lipoyl)lysine; Enzyme N6-(dihydrolipoyl)lysine; [Dihydrolipoyllysine-residue acetyltransferase] S-acetyldihydrolipoyllysine

## Modules complete in this genome
  Phosphate acetyltransferase-acetate kinase pathway, acetyl-CoA => acetate (M00579)
  CAM (Crassulacean acid metabolism), dark (M00168)
  Pyruvate oxidation, pyruvate => acetyl-CoA (M00307)
  CAM (Crassulacean acid metabolism), light (M00169)

## Related pathways
  Glycolysis / Gluconeogenesis; Citrate cycle (TCA cycle); Fatty acid biosynthesis; Alanine, aspartate and glutamate metabolism; Glycine, serine and threonine metabolism; Valine, leucine and isoleucine biosynthesis; Lysine biosynthesis; Glyoxylate and dicarboxylate metabolism; Propanoate metabolism; Butanoate metabolism; Nicotinate and nicotinamide metabolism
